Phosphatidylethanolamine Biosynthesis PE(16:1(9Z)/24:0) (SMP0082366, PW083384)

Organism: Bos taurus
Category: Metabolite Pathway / Metabolic
Propagated by homology from SMP0015198

Summary:
Phosphatidylethanolamines (PE) are a class of phospholipids that incorporate a phosphoric acid headgroup into a diacylglycerol backbone. They are the second most abundant phospholipid in eukaryotic cell membranes, and contrary to phosphatidylcholine, it is concentrated with phosphatidylserine in the cell membrane's inner leaflet. In the visualization, all enzymes that are dark green in colour are membrane-localized. The first pathway synthesizes phosphatidylethanolamine from ethanolamine via the Kennedy pathway. First, the cytosol-localized enzyme choline/ethanolamine kinase catalyzes the conversion of choline into phosphocholine. Second, choline-phosphate cytidylyltransferase, localized to the endoplasmic reticulum membrane, catalyzes the conversion of phosphocholine to CDP-choline. Last, choline/ethanolaminephosphotransferase catalyzes phosphatidylcholine biosynthesis from CDP-choline. It requires either magnesium or manganese ions as cofactors. Phosphatidylethanolamine is also synthesized from phosphatidylserine at the mitochondrial inner membrane by phosphatidylserine decarboxylase. Phosphatidylserine, itself, is synthesized using a base-exchange reaction with phosphatidylcholine. This reaction is catalyzed by phosphatidylserine synthase which is located in the endoplasmic reticulum membrane.

Proteins:
Phosphatidylserine decarboxylase proenzyme, mitochondrial (PISD, Q58DH2); Ethanolamine-phosphate cytidylyltransferase (PCYT2, Q5EA75); Choline kinase alpha (CHKA, F1MI39); Phosphatidylserine synthase 1 (PTDSS1, Q2KHY9); Ethanolaminephosphotransferase 1 (SELENOI, Q17QM4)

Metabolites:
Adenosine diphosphate; Adenosine triphosphate; CDP-Ethanolamine; Carbon dioxide; Choline; Cytidine monophosphate; Cytidine triphosphate; DG(16:1(9Z)/24:0/0:0); Ethanolamine; Hydrogen Ion; L-Serine; O-Phosphoethanolamine; PC(16:1(9Z)/24:0); PE(16:1(9Z)/24:0); PS(16:1(9Z)/24:0); Pyrophosphate

Reactions:
1. L-Serine + PC(16:1(9Z)/24:0) => PS(16:1(9Z)/24:0) + Choline; enzyme: Phosphatidylserine synthase 1 (PTDSS1); EC 2.7.8.-
2. Transport: PS(16:1(9Z)/24:0) [Endoplasmic Reticulum Membrane] => PS(16:1(9Z)/24:0) [Mitochondrial Inner Membrane]
3. PS(16:1(9Z)/24:0) => PE(16:1(9Z)/24:0) + Carbon dioxide; enzyme: Phosphatidylserine decarboxylase proenzyme, mitochondrial (PISD)
4. Transport: PE(16:1(9Z)/24:0) [Endoplasmic Reticulum Membrane] => PE(16:1(9Z)/24:0) [Mitochondrial Inner Membrane]
5. Ethanolamine + Adenosine triphosphate => Adenosine diphosphate + Hydrogen Ion + O-Phosphoethanolamine; enzyme: Choline kinase alpha (CHKA); EC 2.7.1.82
6. Cytidine triphosphate + O-Phosphoethanolamine => CDP-Ethanolamine + Pyrophosphate; enzyme: Ethanolamine-phosphate cytidylyltransferase (PCYT2); EC 2.7.7.14
7. CDP-Ethanolamine + DG(16:1(9Z)/24:0/0:0) => Cytidine monophosphate + PE(16:1(9Z)/24:0); enzyme: Ethanolaminephosphotransferase 1 (SELENOI)

Linked pathways:
Phosphatidylcholine Biosynthesis via PC(16:1(9Z)/24:0)

References:
PMID 19393038, PMID 16305752, PMID 6859873